One subsystem of KBase model GCF_000550765.1, a genome-scale metabolic model of Komagataeibacter xylinus E25: 3 reactions and 5 genes.
The model file names no subsystems; reactions are grouped by the subsystem or pathway that their identifiers have in BiGG, VMH, KEGG or MetaCyc, so a group may be only a fragment of its pathway.

- Fumarate + 2-Demethylmenaquinol 8 <=> Succinate + 2-Demethylmenaquinone 8 in the cytosol. fumarate reductase (EC 1.3.99.1), encoded by H845_RS14665 or (H845_RS14660 and H845_RS14655) or (H845_RS14670 and H845_RS14665).
- Fumarate + Menaquinol 8 <=> Succinate + Menaquinone 8 in the cytosol. fumarate reductase (EC 1.3.99.1), encoded by H845_RS14665 or (H845_RS14660 and H845_RS14655) or (H845_RS14670 and H845_RS14665).
- L-Malate + Menaquinone 8 => Oxaloacetate + Menaquinol 8 in the cytosol. Malate dehydrogenase (menaquinone 8 as acceptor) (EC 1.1.99.16), encoded by H845_RS02500.

Genes: H845_RS14665, H845_RS14660, H845_RS14655, H845_RS14670, H845_RS02500

Subsystem: Citric Acid Cycle